FATTY ACID METABOLISM in an organism or community that the file does not name (part 7 of 8)
Subsystem of AUG15_reduced_model_CF_ZeLa_P6_Bio144 (LewisLabUCSD/iCHO3K), a genome-scale metabolic model of an organism or community that the file does not name. It holds 1197 reactions and 124 genes.

918. Hydroxy-Acyl-CoA Dehydrogenase (n-C26:0CoA)
   3-hydroxyhexacosanoyl coa <-> h2o + trans-2,3-dehydrohexacosanoyl-coa  (endoplasmic reticulum)
   Genes: Hacd2 or Hacd1

919. Trans-2,3-Enoyl-CoA Reductase (n-C26:0CoA)
   5 proton + nicotinamide adenine dinucleotide phosphate - reduced + trans-2,3-dehydrohexacosanoyl-coa <-> nicotinamide adenine dinucleotide phosphate + hexacosanoyl coa n c260coa c47h82n7o17p3s  (endoplasmic reticulum)
   Genes: Tecr or Tecrl

920. Long-Chain-Fatty-Acid Coenzyme A Ligase
   coenzyme a + Hexacosanoic acid + atp c10h12n5o13p3 <-> amp c10h12n5o7p + hexacosanoyl coa n c260coa c47h82n7o17p3s + diphosphate  (endoplasmic reticulum)
   Genes: Acsl4 or Acsbg1 or Acsl3 or Acsbg2 or Slc27a2 or Acsl1 or Acsl6 or Acsl5

921. Long-Chain-Fatty-Acid Coenzyme A Ligase
   coenzyme a + lignocerate + atp c10h12n5o13p3 <-> amp c10h12n5o7p + Lignoceroyl coenzyme A + diphosphate  (endoplasmic reticulum)
   Genes: Acsl4 or Acsbg1 or Acsl3 or Acsbg2 or Slc27a2 or Acsl1 or Acsl6 or Acsl5

922. Long-Chain-Fatty-Acid Coenzyme A Ligase
   coenzyme a + docosanoic acid + atp c10h12n5o13p3 <-> amp c10h12n5o7p + docosanoyl coenzyme a + diphosphate  (endoplasmic reticulum)
   Genes: Acsl4 or Acsbg1 or Acsl3 or Acsbg2 or Slc27a2 or Acsl1 or Acsl6 or Acsl5

923. Long-Chain-Fatty-Acid Coenzyme A Ligase
   coenzyme a + arachidic acid + atp c10h12n5o13p3 <-> amp c10h12n5o7p + arachidyl coenzyme a + diphosphate  (endoplasmic reticulum)
   Genes: Acsl4 or Acsbg1 or Acsl3 or Acsbg2 or Slc27a2 or Acsl1 or Acsl6 or Acsl5

924. Trans-2,3-Enoyl-CoA Reductase (n-C18:0CoA)
   proton + nicotinamide adenine dinucleotide phosphate - reduced + trans-octadec-2-enoyl-coa <-> nicotinamide adenine dinucleotide phosphate + stearoyl-coa (n-c18:0coa)  (endoplasmic reticulum)
   Genes: Tecr or Tecrl

925. Long-Chain-Fatty-Acid Coenzyme A Ligase
   coenzyme a + elaidic acid + atp c10h12n5o13p3 <-> amp c10h12n5o7p + 9e-octadecenoic acid + diphosphate  (endoplasmic reticulum)
   Genes: Acsl4 or Acsbg1 or Acsl3 or Acsbg2 or Slc27a2 or Acsl1 or Acsl6 or Acsl5

926. Long-Chain-Fatty-Acid Coenzyme A Ligase
   coenzyme a + 13z-octadecenoic acid + atp c10h12n5o13p3 <-> amp c10h12n5o7p + 13z-octadecenoyl coenzyme a + diphosphate  (endoplasmic reticulum)
   Genes: Acsl4 or Acsbg1 or Acsl3 or Acsbg2 or Slc27a2 or Acsl1 or Acsl6 or Acsl5

927. Long-Chain-Fatty-Acid Coenzyme A Ligase
   coenzyme a + vaccenic acid + atp c10h12n5o13p3 <-> amp c10h12n5o7p + cis-vaccenoyl CoA + diphosphate  (endoplasmic reticulum)
   Genes: Acsl4 or Acsbg1 or Acsl3 or Acsbg2 or Slc27a2 or Acsl1 or Acsl6 or Acsl5

928. Trans-2,3-Enoyl-CoA Reductase (n-C18:1CoA)
   proton + nicotinamide adenine dinucleotide phosphate - reduced + (2E,9Z)-octadecadienoyl-CoA(4-) <-> nicotinamide adenine dinucleotide phosphate + cis-vaccenoyl CoA  (endoplasmic reticulum)
   Genes: Tecr or Tecrl

929. Long-Chain-Fatty-Acid Coenzyme A Ligase
   coenzyme a + linoelaidic acid (all trans c18:2) + atp c10h12n5o13p3 <-> amp c10h12n5o7p + 6Z,9Z-octadecadienoyl-CoA + diphosphate  (endoplasmic reticulum)
   Genes: Acsl4 or Acsbg1 or Acsl3 or Acsbg2 or Slc27a2 or Acsl1 or Acsl6 or Acsl5

930. Long-Chain-Fatty-Acid Coenzyme A Ligase
   coenzyme a + nonadecanoic acid + atp c10h12n5o13p3 <-> amp c10h12n5o7p + nonadecanoyl coenzyme a + diphosphate  (endoplasmic reticulum)
   Genes: Acsl4 or Acsbg1 or Acsl3 or Acsbg2 or Slc27a2 or Acsl1 or Acsl6 or Acsl5

931. Long-Chain-Fatty-Acid Coenzyme A Ligase
   coenzyme a + 11-cis-eicosenoate + atp c10h12n5o13p3 <-> amp c10h12n5o7p + 11-cis-eicosenoyl-coa + diphosphate  (endoplasmic reticulum)
   Genes: Acsl4 or Acsbg1 or Acsl3 or Acsbg2 or Slc27a2 or Acsl1 or Acsl6 or Acsl5

932. RE3225
   proton + 11-cis-eicosenoyl-coa + malonyl-coa -> co2 + coenzyme a + 3-oxo-13cis-docosenoyl-coa  (endoplasmic reticulum)
   Genes: Elovl1 or Elovl2 or Elovl3 or Elovl4 or Elovl5 or LOC100763438 or Elovl7

933. RE3230
   proton + nicotinamide adenine dinucleotide phosphate - reduced + 3-oxo-13cis-docosenoyl-coa <-> nicotinamide adenine dinucleotide phosphate + 3(s)-hydroxy-13cis-docosenoyl-coa  (endoplasmic reticulum)

934. Hydroxy-Acyl-CoA Dehydrogenase (n-C22:1CoA)
   3(s)-hydroxy-13cis-docosenoyl-coa <-> h2o + trans,cis-2,13-docosadienoyl-coa  (endoplasmic reticulum)
   Genes: Ehhadh

935. RE3232
   proton + nicotinamide adenine dinucleotide phosphate - reduced + trans,cis-2,13-docosadienoyl-coa <-> nicotinamide adenine dinucleotide phosphate + Docosenoyl-CoA  (endoplasmic reticulum)
   Genes: Tecr

936. fatty-acyl-CoA elongase (n-C24:1CoA)
   proton + Docosenoyl-CoA + malonyl-coa -> co2 + coenzyme a + 3-oxo-docosa-7,10,13,16-all-cis-tetraenoyl-coa  (endoplasmic reticulum)
   Genes: Elovl1

937. Hydroxysteroid 17-Beta Dehydrogenase 2 (n-C24:1CoA)
   proton + nicotinamide adenine dinucleotide phosphate - reduced + 3-oxo-docosa-7,10,13,16-all-cis-tetraenoyl-coa <-> nicotinamide adenine dinucleotide phosphate + (3R,15Z)-3-hydroxytetracosenoyl-CoA(4-)  (endoplasmic reticulum)
   Genes: Hsd17b12

938. Hydroxy-Acyl-CoA Dehydrogenase (n-C24:1CoA)
   (3R,15Z)-3-hydroxytetracosenoyl-CoA(4-) <-> h2o + trans,cis-2,15-tetracosadienoyl-coa  (endoplasmic reticulum)
   Genes: Hacd3 or Hacd2 or Hacd1 or Hacd4

939. RE3236
   proton + nicotinamide adenine dinucleotide phosphate - reduced + trans,cis-2,15-tetracosadienoyl-coa <-> nicotinamide adenine dinucleotide phosphate + nervonyl coenzyme a  (endoplasmic reticulum)
   Genes: Tecr

940. Long-Chain-Fatty-Acid Coenzyme A Ligase
   coenzyme a + nervonic acid + atp c10h12n5o13p3 <-> amp c10h12n5o7p + nervonyl coenzyme a + diphosphate  (endoplasmic reticulum)
   Genes: Acsl4 or Acsbg1 or Acsl3 or Acsbg2 or Slc27a2 or Acsl1 or Acsl6 or Acsl5

941. Long-Chain-Fatty-Acid Coenzyme A Ligase
   coenzyme a + 13-docosenoate + atp c10h12n5o13p3 <-> amp c10h12n5o7p + Docosenoyl-CoA + diphosphate  (endoplasmic reticulum)
   Genes: Acsl4 or Acsbg1 or Acsl3 or Acsbg2 or Slc27a2 or Acsl1 or Acsl6 or Acsl5

942. RE3226
   proton + Docosenoyl-CoA + malonyl-coa -> co2 + coenzyme a + 3-oxo-cis-15-tetracosaenoyl-coa  (endoplasmic reticulum)
   Genes: Elovl1 or Elovl2 or Elovl3 or Elovl4 or Elovl5 or LOC100763438 or Elovl7

943. RE3234
   proton + nicotinamide adenine dinucleotide phosphate - reduced + 3-oxo-cis-15-tetracosaenoyl-coa <-> nicotinamide adenine dinucleotide phosphate + 3(s)-hydroxy-cis-15-tetracosaenoyl-coa  (endoplasmic reticulum)

944. Hydroxy-Acyl-CoA Dehydrogenase (n-C22:4CoA)
   3(s)-hydroxy-cis-15-tetracosaenoyl-coa <-> h2o + 2e,7z,10z,13z,16z-docosapentaenoyl-coa  (endoplasmic reticulum)
   Genes: Hacd3 or Hacd2 or Hacd1 or Hacd4

945. RE3153R
   3(s)-hydroxy-docosa-7,10,13,16-all-cis-tetraenoyl-coa <-> h2o + 2e,7z,10z,13z,16z-docosapentaenoyl-coa  (endoplasmic reticulum)
   Genes: Ehhadh

946. Trans-2,3-Enoyl-CoA Reductase (n-C22:4CoA)
   proton + nicotinamide adenine dinucleotide phosphate - reduced + 2e,7z,10z,13z,16z-docosapentaenoyl-coa <-> nicotinamide adenine dinucleotide phosphate + adrenyl coenzyme a  (endoplasmic reticulum)
   Genes: Tecr or Tecrl

947. fatty-acyl-CoA elongase (n-C24:4CoA)
   proton + adrenyl coenzyme a + malonyl-coa -> co2 + coenzyme a + 3-oxo-tetracosa-9,12,15,18-all-cis-tetraenoyl-coa  (endoplasmic reticulum)
   Genes: Elovl1 or Elovl7 or Elovl5 or Elovl4 or Elovl3 or Elovl2 or LOC100763438

948. Hydroxysteroid 17-Beta Dehydrogenase 2 (n-C24:4CoA)
   proton + nicotinamide adenine dinucleotide phosphate - reduced + 3-oxo-tetracosa-9,12,15,18-all-cis-tetraenoyl-coa <-> nicotinamide adenine dinucleotide phosphate + 3(s)-hydroxy-tetracosa-12,15,18,21-all-cis-tetraenoyl-coa  (endoplasmic reticulum)

949. Hydroxy-Acyl-CoA Dehydrogenase (n-C24:4CoA)
   3(s)-hydroxy-tetracosa-12,15,18,21-all-cis-tetraenoyl-coa <-> h2o + 2-trans-9,12,15,18-all-cis-tetracosapentaenoyl-coa  (endoplasmic reticulum)
   Genes: Ehhadh

950. Trans-2,3-Enoyl-CoA Reductase (n-C24:4CoA)
   proton + nicotinamide adenine dinucleotide phosphate - reduced + 2-trans-9,12,15,18-all-cis-tetracosapentaenoyl-coa <-> nicotinamide adenine dinucleotide phosphate + tetracosatetraenoyl coenzyme a  (endoplasmic reticulum)
   Genes: Tecr or Tecrl

951. fatty acyl-CoA desaturase (n-C24:4CoA -> n-C24:5CoA)
   o2 + 2 proton + tetracosatetraenoyl coenzyme a + 2 ferrocytochrome b5 -> 2 h2o + tetracosapentaenoyl coenzyme a, n-6 + 2 ferricytochrome b5  (endoplasmic reticulum)
   Genes: Fads2 or Fads3

952. Long-Chain-Fatty-Acid- Coenzyme A Ligase
   coenzyme a + 6z,9z,12z,15z,18z-tetracosapentaenoic acid + atp c10h12n5o13p3 <-> amp c10h12n5o7p + tetracosapentaenoyl coenzyme a, n-6 + diphosphate  (endoplasmic reticulum)
   Genes: Slc27a2 or Acsl4 or Acsl3 or Acsl1 or Acsl5 or Acsl6

953. Long-Chain-Fatty-Acid Coenzyme A Ligase
   coenzyme a + 9z,12z,15z,18z-tetracosatetraenoic acid + atp c10h12n5o13p3 <-> amp c10h12n5o7p + tetracosatetraenoyl coenzyme a + diphosphate  (endoplasmic reticulum)
   Genes: Acsl4 or Acsbg1 or Acsl3 or Acsbg2 or Slc27a2 or Acsl1 or Acsl6 or Acsl5

954. RE3175R
   proton + nicotinamide adenine dinucleotide phosphate - reduced + 3-oxo-tetracosa-12,15,18,21-all-cis-tetraenoyl-coa <-> nicotinamide adenine dinucleotide phosphate + 3(s)-hydroxy-tetracosa-12,15,18,21-all-cis-tetraenoyl-coa  (endoplasmic reticulum)
   Genes: Tecr

955. RE3176
   3(s)-hydroxy-tetracosa-12,15,18,21-all-cis-tetraenoyl-coa <-> h2o + trans,cis,cis,cis,cis-2,12,15,18,21-tetracosapentaenoyl-coa  (endoplasmic reticulum)
   Genes: Ehhadh

956. RE3173
   proton + nicotinamide adenine dinucleotide phosphate - reduced + trans,cis,cis,cis,cis-2,12,15,18,21-tetracosapentaenoyl-coa <-> nicotinamide adenine dinucleotide phosphate + all-cis-12,15,18,21-tetracosatetraenoyl-coa  (endoplasmic reticulum)
   Genes: Tecr

957. Long-Chain-Fatty-Acid Coenzyme A Ligase
   coenzyme a + adrenic acid + atp c10h12n5o13p3 <-> amp c10h12n5o7p + adrenyl coenzyme a + diphosphate  (endoplasmic reticulum)
   Genes: Acsl4 or Acsbg1 or Acsl3 or Acsbg2 or Slc27a2 or Acsl1 or Acsl6 or Acsl5

958. Long-Chain-Fatty-Acid Coenzyme A Ligase
   coenzyme a + 13z-eicosenoic acid + atp c10h12n5o13p3 <-> amp c10h12n5o7p + 13z-eicosenoyl coenzyme a + diphosphate  (endoplasmic reticulum)
   Genes: Acsl4 or Acsbg1 or Acsl3 or Acsbg2 or Slc27a2 or Acsl1 or Acsl6 or Acsl5

959. Long-Chain-Fatty-Acid Coenzyme A Ligase
   coenzyme a + 9z-eicosenoic acid + atp c10h12n5o13p3 <-> amp c10h12n5o7p + 9z-eicosenoyl coenzyme a + diphosphate  (endoplasmic reticulum)
   Genes: Acsl4 or Acsbg1 or Acsl3 or Acsbg2 or Slc27a2 or Acsl1 or Acsl6 or Acsl5

960. Long-Chain-Fatty-Acid Coenzyme A Ligase
   coenzyme a + 8z,11z-eicosadienoic acid + atp c10h12n5o13p3 <-> amp c10h12n5o7p + 8z,11z-eicosadienoyl coenzyme a + diphosphate  (endoplasmic reticulum)
   Genes: Acsl4 or Acsbg1 or Acsl3 or Acsbg2 or Slc27a2 or Acsl1 or Acsl6 or Acsl5

961. Long-Chain-Fatty-Acid Coenzyme A Ligase
   coenzyme a + 5z,8z,11z-eicosatrienoic acid + atp c10h12n5o13p3 <-> proton + amp c10h12n5o7p + 5z,8z,11z-eicosatrienoyl coenzyme a + diphosphate  (endoplasmic reticulum)
   Genes: Acsl4 or Acsbg1 or Acsl3 or Acsbg2 or Slc27a2 or Acsl1 or Acsl6 or Acsl5

962. Long-Chain-Fatty-Acid Coenzyme A Ligase
   coenzyme a + heneicosanoic acid + atp c10h12n5o13p3 <-> amp c10h12n5o7p + heneicosanoyl coenzyme a + diphosphate  (endoplasmic reticulum)
   Genes: Acsl4 or Acsbg1 or Acsl3 or Acsbg2 or Slc27a2 or Acsl1 or Acsl6 or Acsl5

963. Long-Chain-Fatty-Acid Coenzyme A Ligase
   coenzyme a + 11z-docosenoic acid + atp c10h12n5o13p3 <-> amp c10h12n5o7p + 11z-docosenoyl coenzyme a + diphosphate  (endoplasmic reticulum)
   Genes: Acsl4 or Acsbg1 or Acsl3 or Acsbg2 or Slc27a2 or Acsl1 or Acsl6 or Acsl5

964. Long-Chain-Fatty-Acid Coenzyme A Ligase
   coenzyme a + tricosanoic acid + atp c10h12n5o13p3 <-> amp c10h12n5o7p + tricosanoyl coenzyme a + diphosphate  (endoplasmic reticulum)
   Genes: Acsl4 or Acsbg1 or Acsl3 or Acsbg2 or Slc27a2 or Acsl1 or Acsl6 or Acsl5

965. Long-Chain-Fatty-Acid Coenzyme A Ligase
   coenzyme a + 17z-hexacosenoic acid + atp c10h12n5o13p3 <-> amp c10h12n5o7p + 17z-hexacosenoyl coenzyme a + diphosphate  (endoplasmic reticulum)
   Genes: Acsl4 or Acsbg1 or Acsl3 or Acsbg2 or Slc27a2 or Acsl1 or Acsl6 or Acsl5

966. Long-Chain-Fatty-Acid Coenzyme A Ligase
   coenzyme a + stearidonic acid c18:4, n-3 + atp c10h12n5o13p3 <-> amp c10h12n5o7p + stearidonyl coenzyme a + diphosphate  (endoplasmic reticulum)
   Genes: Acsl4 or Acsbg1 or Acsl3 or Acsbg2 or Slc27a2 or Acsl1 or Acsl6 or Acsl5

967. fatty-acyl-CoA elongase (n-C20:4CoA)
   proton + stearidonyl coenzyme a + malonyl-coa -> co2 + coenzyme a + 3-oxo-eicosa-8,11,14,17-all-cis-tetraenoyl-coa  (endoplasmic reticulum)
   Genes: Elovl5

968. Hydroxysteroid 17-Beta Dehydrogenase 2 (n-C20:4CoA)
   proton + nicotinamide adenine dinucleotide phosphate - reduced + 3-oxo-eicosa-8,11,14,17-all-cis-tetraenoyl-coa <-> nicotinamide adenine dinucleotide phosphate + 3(s)-hydroxy-all-cis-8,11,14,17-eicosatetraenoyl-coa  (endoplasmic reticulum)
   Genes: Hsd17b12

969. Hydroxy-Acyl-CoA Dehydrogenase (n-C20:4CoA)
   3(s)-hydroxy-all-cis-8,11,14,17-eicosatetraenoyl-coa <-> h2o + eicosa-2e,8z,11z,14z,17z-pentaenoyl-coa  (endoplasmic reticulum)
   Genes: Hacd3 or Hacd2 or Hacd1 or Hacd4

970. RE3106R
   proton + nicotinamide adenine dinucleotide phosphate - reduced + eicosa-2e,8z,11z,14z,17z-pentaenoyl-coa <-> nicotinamide adenine dinucleotide phosphate + eicosatetranoyl coenzyme a  (endoplasmic reticulum)
   Genes: Tecr

971. fatty acyl-CoA desaturase (n-C20:4CoA -> n-C20:5CoA)
   o2 + 2 proton + eicosatetranoyl coenzyme a + 2 ferrocytochrome b5 -> 2 h2o + timnodonyl coenzyme a + 2 ferricytochrome b5  (endoplasmic reticulum)
   Genes: LOC100773095

972. fatty-acyl-CoA elongase (n-C22:5CoA)
   proton + timnodonyl coenzyme a + malonyl-coa -> co2 + coenzyme a + 3-oxo-docosa-7,10,13,16,19-all-cis-pentaenoyl-coa  (endoplasmic reticulum)
   Genes: Elovl5 or Elovl2

973. Hydroxysteroid 17-Beta Dehydrogenase 2 (n-C22:5CoA)
   proton + nicotinamide adenine dinucleotide phosphate - reduced + 3-oxo-docosa-7,10,13,16,19-all-cis-pentaenoyl-coa <-> nicotinamide adenine dinucleotide phosphate + 3(s)-hydroxy-docosa-7,10,13,16,19-all-cis-pentaenoyl-coa  (endoplasmic reticulum)
   Genes: Hsd17b12

974. Hydroxy-Acyl-CoA Dehydrogenase (n-C22:5CoA)
   3(s)-hydroxy-docosa-7,10,13,16,19-all-cis-pentaenoyl-coa <-> h2o + 2-trans-7,10,13,16,19-all-cis-docosahexaenoyl-coa  (endoplasmic reticulum)
   Genes: Hacd3 or Hacd2 or Hacd1 or Hacd4

975. RE3119R
   proton + nicotinamide adenine dinucleotide phosphate - reduced + 2-trans-7,10,13,16,19-all-cis-docosahexaenoyl-coa <-> nicotinamide adenine dinucleotide phosphate + clupanodonyl coa  (endoplasmic reticulum)
   Genes: Tecr

976. fatty-acyl-CoA elongase (n-C24:5CoA)
   proton + clupanodonyl coa + malonyl-coa -> co2 + coenzyme a + 3-oxo-(9z,12z,15z,18z,21z)-tetracosapentaenoyl-coa  (endoplasmic reticulum)
   Genes: Elovl2

977. Hydroxysteroid 17-Beta Dehydrogenase 2 (n-C24:5CoA)
   proton + nicotinamide adenine dinucleotide phosphate - reduced + 3-oxo-(9z,12z,15z,18z,21z)-tetracosapentaenoyl-coa <-> nicotinamide adenine dinucleotide phosphate + 3r-hydroxy-(9z,12z,15z,18z,21z)-tetracosapentaenoyl-coa  (endoplasmic reticulum)
   Genes: Hsd17b12

978. Hydroxy-Acyl-CoA Dehydrogenase (n-C24:5CoA)
   3r-hydroxy-(9z,12z,15z,18z,21z)-tetracosapentaenoyl-coa <-> h2o + (2e,9z,12z,15z,18z,21z)-tetracosahexaenoyl-coa  (endoplasmic reticulum)
   Genes: Hacd3 or Hacd2 or Hacd1 or Hacd4

979. Trans-2,3-Enoyl-CoA Reductase (n-C24:5CoA)
   proton + nicotinamide adenine dinucleotide phosphate - reduced + (2e,9z,12z,15z,18z,21z)-tetracosahexaenoyl-coa <-> nicotinamide adenine dinucleotide phosphate + tetracosapentaenoyl coenzyme a, n-3  (endoplasmic reticulum)
   Genes: Tecr or Tecrl

980. fatty acyl-CoA desaturase (n-C24:5CoA -> n-C24:6CoA)
   o2 + 2 proton + tetracosapentaenoyl coenzyme a, n-3 + 2 ferrocytochrome b5 -> 2 h2o + tetracosahexaenoyl coenzyme a + 2 ferricytochrome b5  (endoplasmic reticulum)
   Genes: Fads2 or Fads3

981. Long-Chain-Fatty-Acid- Coenzyme A Ligase
   coenzyme a + 6z,9z,12z,15z,18z,21z-tetracosahexaenoic acid + atp c10h12n5o13p3 <-> amp c10h12n5o7p + tetracosahexaenoyl coenzyme a + diphosphate  (endoplasmic reticulum)
   Genes: Slc27a2 or Acsl4 or Acsl3 or Acsl1 or Acsl5 or Acsl6

982. Long-Chain-Fatty-Acid Coenzyme A Ligase
   coenzyme a + 9z,12z,15z,18z,21z-tetracosapentaenoic acid + atp c10h12n5o13p3 <-> amp c10h12n5o7p + tetracosapentaenoyl coenzyme a, n-3 + diphosphate  (endoplasmic reticulum)
   Genes: Acsl4 or Acsbg1 or Acsl3 or Acsbg2 or Slc27a2 or Acsl1 or Acsl6 or Acsl5

983. Long-Chain-Fatty-Acid Coenzyme A Ligase
   coenzyme a + docosapentaenoic acid + atp c10h12n5o13p3 <-> amp c10h12n5o7p + clupanodonyl coa + diphosphate  (endoplasmic reticulum)
   Genes: Acsl4 or Acsbg1 or Acsl3 or Acsbg2 or Slc27a2 or Acsl1 or Acsl6 or Acsl5

984. Long-Chain-Fatty-Acid- Coenzyme A Ligase
   coenzyme a + 5,8,11,14,17-eicosapentenoic acid + atp c10h12n5o13p3 <-> amp c10h12n5o7p + timnodonyl coenzyme a + diphosphate  (endoplasmic reticulum)
   Genes: Acsl3

985. Long-Chain-Fatty-Acid Coenzyme A Ligase
   coenzyme a + omega-3-arachidonic acid + atp c10h12n5o13p3 <-> amp c10h12n5o7p + eicosatetranoyl coenzyme a + diphosphate  (endoplasmic reticulum)
   Genes: Acsl4 or Acsbg1 or Acsl3 or Acsbg2 or Slc27a2 or Acsl1 or Acsl6 or Acsl5

986. RE3170R
   proton + eicosatetranoyl coenzyme a + malonyl-coa -> co2 + coenzyme a + 3-oxo-docosa-10,13,16,19-all-cis-tetraenoyl coenzyme a  (endoplasmic reticulum)
   Genes: Elovl1 or Elovl2 or Elovl3 or Elovl4 or Elovl5 or LOC100763438 or Elovl7

987. RE3171R
   proton + nicotinamide adenine dinucleotide phosphate - reduced + 3-oxo-docosa-10,13,16,19-all-cis-tetraenoyl coenzyme a <-> nicotinamide adenine dinucleotide phosphate + 3(s)-hydroxy-docosa-10,13,16,19-all-cis-tetraenoyl coenzyme a  (endoplasmic reticulum)
   Genes: Tecr

988. RE3172R
   3(s)-hydroxy-docosa-10,13,16,19-all-cis-tetraenoyl coenzyme a <-> h2o + trans,cis,cis,cis,cis-2,10,13,16,19-docosapentaenoyl coenzyme a  (endoplasmic reticulum)
   Genes: Ehhadh

989. RE3169R
   proton + nicotinamide adenine dinucleotide phosphate - reduced + trans,cis,cis,cis,cis-2,10,13,16,19-docosapentaenoyl coenzyme a <-> nicotinamide adenine dinucleotide phosphate + 10z,13z,16z,19z-docosatetraenoyl coenzyme a  (endoplasmic reticulum)
   Genes: Tecr

990. RE3174R
   proton + 10z,13z,16z,19z-docosatetraenoyl coenzyme a + malonyl-coa -> co2 + coenzyme a + 3-oxo-tetracosa-12,15,18,21-all-cis-tetraenoyl-coa  (endoplasmic reticulum)
   Genes: Elovl1 or Elovl2 or Elovl3 or Elovl4 or Elovl5 or LOC100763438 or Elovl7

991. Long-Chain-Fatty-Acid Coenzyme A Ligase
   coenzyme a + cervonic acid, c22:6 n-3 + atp c10h12n5o13p3 <-> amp c10h12n5o7p + cervonyl coenzyme a + diphosphate  (endoplasmic reticulum)
   Genes: Acsl4 or Acsbg1 or Acsl3 or Acsbg2 or Slc27a2 or Acsl1 or Acsl6 or Acsl5

992. Long-Chain-Fatty-Acid Coenzyme A Ligase
   coenzyme a + 11z,14z,17z-eicosatrienoic acid + atp c10h12n5o13p3 <-> amp c10h12n5o7p + 11z,14z,17z-eicosatrienoyl coenzyme a + diphosphate  (endoplasmic reticulum)
   Genes: Acsl4 or Acsbg1 or Acsl3 or Acsbg2 or Slc27a2 or Acsl1 or Acsl6 or Acsl5

993. Long-Chain-Fatty-Acid Coenzyme A Ligase
   coenzyme a + 13z,16z,19z-docosatrienoic acid + atp c10h12n5o13p3 <-> amp c10h12n5o7p + 13z,16z,19z-docosatrienoyl coenzyme a + diphosphate  (endoplasmic reticulum)
   Genes: Acsl4 or Acsbg1 or Acsl3 or Acsbg2 or Slc27a2 or Acsl1 or Acsl6 or Acsl5

994. Long-Chain-Fatty-Acid Coenzyme A Ligase
   coenzyme a + dihomo-gamma-linolenic acid (n-6) + atp c10h12n5o13p3 <-> amp c10h12n5o7p + dihomo-gamma-linolenyl coenzyme a + diphosphate  (endoplasmic reticulum)
   Genes: Acsl4 or Acsbg1 or Acsl3 or Acsbg2 or Slc27a2 or Acsl1 or Acsl6 or Acsl5

995. fatty acyl-CoA desaturase (n-C20:3CoA -> n-C20:4CoA)
   o2 + 2 proton + dihomo-gamma-linolenyl coenzyme a + 2 ferrocytochrome b5 -> 2 h2o + c20:4-coa + 2 ferricytochrome b5  (endoplasmic reticulum)
   Genes: LOC100773095

996. fatty-acyl-CoA elongase (n-C22:4CoA)
   proton + c20:4-coa + malonyl-coa -> co2 + coenzyme a + 3-oxo-cis-15-tetracosaenoyl-coa  (endoplasmic reticulum)
   Genes: Elovl5 or Elovl2

997. RE3151R
   proton + c20:4-coa + malonyl-coa -> co2 + coenzyme a + (7Z,10Z,13Z,16Z)-3-oxodocosatetraenoyl-CoA(4-)  (endoplasmic reticulum)
   Genes: Elovl1 or Elovl2 or Elovl3 or Elovl4 or Elovl5 or LOC100763438 or Elovl7

998. RE3152R
   proton + nicotinamide adenine dinucleotide phosphate - reduced + (7Z,10Z,13Z,16Z)-3-oxodocosatetraenoyl-CoA(4-) <-> nicotinamide adenine dinucleotide phosphate + 3(s)-hydroxy-docosa-7,10,13,16-all-cis-tetraenoyl-coa  (endoplasmic reticulum)
   Genes: Tecr

999. arachidonoyl-CoA:L-carnitine O-arachidonoyltransferase
   c20:4-coa + l-carnitine <-> coenzyme a + c20:4 carnitine  (endoplasmic reticulum)
   Genes: Cpt1a and Cpt2

1000. RE3104
   proton + nicotinamide adenine dinucleotide phosphate - reduced + (2E,8Z,11Z,14Z)-icosatetraenoyl-CoA(4-) <-> nicotinamide adenine dinucleotide phosphate + dihomo-gamma-linolenyl coenzyme a  (endoplasmic reticulum)
   Genes: Tecr

1001. RE3165R
   proton + dihomo-gamma-linolenyl coenzyme a + malonyl-coa -> co2 + coenzyme a + 3-oxo-docosa-cis,cis,cis-10,13,16-trienoyl coenzyme a  (endoplasmic reticulum)
   Genes: Elovl1 or Elovl2 or Elovl3 or Elovl4 or Elovl5 or LOC100763438 or Elovl7

1002. RE3166R
   proton + nicotinamide adenine dinucleotide phosphate - reduced + 3-oxo-docosa-cis,cis,cis-10,13,16-trienoyl coenzyme a <-> nicotinamide adenine dinucleotide phosphate + 3(s)-hydroxy-10,13,16-all-cis-docosatrienoyl coenzyme a  (endoplasmic reticulum)
   Genes: Tecr

1003. RE3167R
   3(s)-hydroxy-10,13,16-all-cis-docosatrienoyl coenzyme a <-> h2o + trans,cis,cis,cis-2,10,13,16-docosatetraenoyl coenzyme a  (endoplasmic reticulum)
   Genes: Ehhadh

1004. RE3168R
   proton + nicotinamide adenine dinucleotide phosphate - reduced + trans,cis,cis,cis-2,10,13,16-docosatetraenoyl coenzyme a <-> nicotinamide adenine dinucleotide phosphate + 10z,13z,16z-docosatrienoyl coenzyme a  (endoplasmic reticulum)
   Genes: Tecr

1005. Long-Chain-Fatty-Acid Coenzyme A Ligase
   coenzyme a + (4z,7z,10z,13z,16z)-docosa-4,7,10,13,16-pentaenoic acid + atp c10h12n5o13p3 <-> amp c10h12n5o7p + docosa-4,7,10,13,16-pentaenoyl coenzyme a + diphosphate  (endoplasmic reticulum)
   Genes: Acsl4 or Acsbg1 or Acsl3 or Acsbg2 or Slc27a2 or Acsl1 or Acsl6 or Acsl5

1006. Long-Chain-Fatty-Acid Coenzyme A Ligase
   coenzyme a + 11z,14z-eicosadienoic acid + atp c10h12n5o13p3 <-> amp c10h12n5o7p + (11z,14z)-icosadienoyl coenzyme a + diphosphate  (endoplasmic reticulum)
   Genes: Acsl4 or Acsbg1 or Acsl3 or Acsbg2 or Slc27a2 or Acsl1 or Acsl6 or Acsl5

1007. Long-Chain-Fatty-Acid Coenzyme A Ligase
   coenzyme a + 13z,16z-docosadienoic acid + atp c10h12n5o13p3 <-> amp c10h12n5o7p + 13z,16z-docosadienoyl coenzyme a + diphosphate  (endoplasmic reticulum)
   Genes: Acsl4 or Acsbg1 or Acsl3 or Acsbg2 or Slc27a2 or Acsl1 or Acsl6 or Acsl5

1008. Acyl Coenzyme A Oxidase
   o2 + hexacosanoyl coa n c260coa c47h82n7o17p3s -> hydrogen peroxide + (2e)-hexacosenoyl coenzyme a  (peroxisome)
   Genes: Acox3 or Acox1

1009. Enoyl Coenzyme A Hydratase
   h2o + (2e)-hexacosenoyl coenzyme a -> 3-hydroxyhexacosanoyl coenzyme a  (peroxisome)
   Genes: Ehhadh

1010. 3-Hydroxyacyl Coenzyme A Dehydrogenase
   nicotinamide adenine dinucleotide + 3-hydroxyhexacosanoyl coenzyme a -> proton + nicotinamide adenine dinucleotide - reduced + 3 oxohexacosyl coa c47h80n7o18p3s  (peroxisome)
   Genes: Ehhadh or Hsd17b4

1011. acetyl-CoA acyltransferase (tetracosanoyl-CoA), peroxisomal
   coenzyme a + 3 oxohexacosyl coa c47h80n7o18p3s -> acetyl-coa + Lignoceroyl coenzyme A  (peroxisome)
   Genes: LOC100754813 or LOC100753943

1012. Medium-Chain Acyl Coenzyme A Dehydrogenase
   flavin adenine dinucleotide oxidized + docosanoyl coenzyme a -> flavin adenine dinucleotide reduced + (2e)-docosenoyl coenzyme a  (mitochondrion)
   Genes: Acadvl or Acadl or Acadm or Acad9

1013. Enoyl Coenzyme A Hydratase
   h2o + (2e)-docosenoyl coenzyme a -> 3-hydroxydocosanoyl coenzyme a  (mitochondrion)
   Genes: Hadha or Echs1

1014. 3-Hydroxyacyl Coenzyme A Dehydrogenase
   nicotinamide adenine dinucleotide + 3-hydroxydocosanoyl coenzyme a -> proton + nicotinamide adenine dinucleotide - reduced + 3-oxodocosanoyl coenzyme a  (mitochondrion)
   Genes: Hsd17b10 or Hadha or Hadh

1015. Acetyl Coenzyme A C-Acyltransferase
   coenzyme a + 3-oxodocosanoyl coenzyme a -> acetyl-coa + arachidyl coenzyme a  (mitochondrion)
   Genes: Hadha or Hadhb or Acaa2

1016. Medium-Chain Acyl Coenzyme A Dehydrogenase
   flavin adenine dinucleotide oxidized + heneicosanoyl coenzyme a -> flavin adenine dinucleotide reduced + (2e)-heneicosenoyl coenzyme a  (mitochondrion)
   Genes: Acadvl or Acadl or Acadm or Acad9

1017. Enoyl Coenzyme A Hydratase
   h2o + (2e)-heneicosenoyl coenzyme a -> 3-hydroxyheneicosanoyl coenzyme a  (mitochondrion)
   Genes: Hadha or Echs1

1018. 3-Hydroxyacyl Coenzyme A Dehydrogenase
   nicotinamide adenine dinucleotide + 3-hydroxyheneicosanoyl coenzyme a -> proton + nicotinamide adenine dinucleotide - reduced + 3-oxoheneicosanoyl coenzyme a  (mitochondrion)
   Genes: Hsd17b10 or Hadha or Hadh

1019. Acetyl Coenzyme A C-Acyltransferase
   coenzyme a + 3-oxoheneicosanoyl coenzyme a -> acetyl-coa + nonadecanoyl coenzyme a  (mitochondrion)
   Genes: Hadha or Hadhb or Acaa2

1020. Medium-Chain Acyl Coenzyme A Dehydrogenase
   flavin adenine dinucleotide oxidized + nonadecanoyl coenzyme a -> flavin adenine dinucleotide reduced + (2e)-nonadecenoyl coenzyme a  (mitochondrion)
   Genes: Acadvl or Acadl or Acadm or Acad9

1021. Enoyl Coenzyme A Hydratase
   h2o + (2e)-nonadecenoyl coenzyme a -> 3-hydroxynonadecanoyl coenzyme a  (mitochondrion)
   Genes: Hadha or Echs1

1022. 3-Hydroxyacyl Coenzyme A Dehydrogenase
   nicotinamide adenine dinucleotide + 3-hydroxynonadecanoyl coenzyme a -> proton + nicotinamide adenine dinucleotide - reduced + 3-oxononadecanoyl coenzyme a  (mitochondrion)
   Genes: Hsd17b10 or Hadha or Hadh

1023. Acetyl Coenzyme A C-Acyltransferase
   coenzyme a + 3-oxononadecanoyl coenzyme a -> acetyl-coa + heptadecanoyl coa  (mitochondrion)
   Genes: Hadha or Hadhb or Acaa2

1024. Medium-Chain Acyl Coenzyme A Dehydrogenase
   flavin adenine dinucleotide oxidized + Docosenoyl-CoA -> flavin adenine dinucleotide reduced + trans,cis-2,13-docosadienoyl coenzyme a  (mitochondrion)
   Genes: Acadvl or Acadl or Acadm or Acad9

1025. Enoyl Coenzyme A Hydratase
   h2o + trans,cis-2,13-docosadienoyl coenzyme a -> 3(s)-hydroxy-13cis-docosenoyl coenzyme a  (mitochondrion)
   Genes: Hadha or Echs1

1026. 3-Hydroxyacyl Coenzyme A Dehydrogenase
   nicotinamide adenine dinucleotide + 3(s)-hydroxy-13cis-docosenoyl coenzyme a -> proton + nicotinamide adenine dinucleotide - reduced + 3-oxo-13cis-docosenoyl-coa  (mitochondrion)
   Genes: Hsd17b10 or Hadha or Hadh

1027. Acetyl Coenzyme A C-Acyltransferase
   coenzyme a + 3-oxo-13cis-docosenoyl-coa -> acetyl-coa + 11z-eicosenoyl coenzyme a  (mitochondrion)
   Genes: Hadha or Hadhb or Acaa2

1028. Medium-Chain Acyl Coenzyme A Dehydrogenase
   flavin adenine dinucleotide oxidized + 11z-eicosenoyl coenzyme a -> flavin adenine dinucleotide reduced + trans,cis-2,11-eicosadienoyl coenzyme a  (mitochondrion)
   Genes: Acadvl or Acadl or Acadm or Acad9

1029. Enoyl Coenzyme A Hydratase
   h2o + trans,cis-2,11-eicosadienoyl coenzyme a -> 3(s)-hydroxy-11-cis-eicosenoyl coenzyme a  (mitochondrion)
   Genes: Hadha or Echs1

1030. 3-Hydroxyacyl Coenzyme A Dehydrogenase
   nicotinamide adenine dinucleotide + 3(s)-hydroxy-11-cis-eicosenoyl coenzyme a -> proton + nicotinamide adenine dinucleotide - reduced + (11Z)-3-oxoicosa-11-enoyl-CoA  (mitochondrion)
   Genes: Hsd17b10 or Hadha or Hadh

1031. Acetyl Coenzyme A C-Acyltransferase
   coenzyme a + (11Z)-3-oxoicosa-11-enoyl-CoA -> acetyl-coa + octadecenoyl-coa (n-c18:1coa)  (mitochondrion)
   Genes: Hadha or Hadhb or Acaa2

1032. Medium-Chain Acyl Coenzyme A Dehydrogenase
   flavin adenine dinucleotide oxidized + 13z-eicosenoyl coenzyme a -> flavin adenine dinucleotide reduced + trans,cis-2,13-eicosadienoyl coenzyme a  (mitochondrion)
   Genes: Acadvl or Acadl or Acadm or Acad9

1033. Enoyl Coenzyme A Hydratase
   h2o + trans,cis-2,13-eicosadienoyl coenzyme a -> 3(s)-hydroxy-13-cis-eicosenoyl coenzyme a  (mitochondrion)
   Genes: Hadha or Echs1

1034. 3-Hydroxyacyl Coenzyme A Dehydrogenase
   nicotinamide adenine dinucleotide + 3(s)-hydroxy-13-cis-eicosenoyl coenzyme a -> proton + nicotinamide adenine dinucleotide - reduced + (13Z)-3-oxoicosenoyl-CoA(4-)  (mitochondrion)
   Genes: Hsd17b10 or Hadha or Hadh

1035. Acetyl Coenzyme A C-Acyltransferase
   coenzyme a + (13Z)-3-oxoicosenoyl-CoA(4-) -> acetyl-coa + cis-vaccenoyl CoA  (mitochondrion)
   Genes: Hadha or Hadhb or Acaa2

1036. Acyl Coenzyme A Oxidase
   o2 + 17z-hexacosenoyl coenzyme a -> hydrogen peroxide + trans,cis-2,17-hexacosadienoyl coenzyme a  (peroxisome)
   Genes: Acox3 or Acox1

1037. Enoyl Coenzyme A Hydratase
   h2o + trans,cis-2,17-hexacosadienoyl coenzyme a -> 3(s)-hydroxy-hexacosenoyl coenzyme a  (peroxisome)
   Genes: Ehhadh

1038. 3-Hydroxyacyl Coenzyme A Dehydrogenase
   nicotinamide adenine dinucleotide + 3(s)-hydroxy-hexacosenoyl coenzyme a -> proton + nicotinamide adenine dinucleotide - reduced + 3-oxo-hexacosenoyl coenzyme a  (peroxisome)
   Genes: Ehhadh or Hsd17b4

1039. Acetyl Coenzyme A C-Acyltransferase
   coenzyme a + 3-oxo-hexacosenoyl coenzyme a -> acetyl-coa + nervonyl coenzyme a  (peroxisome)
   Genes: LOC100754813 or Myo5b

1040. peroxisomal acyl-CoA thioesterase (C24:1)
   h2o + nervonyl coenzyme a -> proton + coenzyme a + nervonate; cis-15-tetracosenoate  (peroxisome)
   Genes: Them5 or LOC100773433

1041. fatty-acid--CoA ligase (n-C24:1)
   coenzyme a + atp c10h12n5o13p3 + nervonate; cis-15-tetracosenoate -> diphosphate + amp c10h12n5o7p + nervonyl coenzyme a  (peroxisome)
   Genes: Slc27a1 or Slc27a2 or Slc27a3 or Slc27a4 or Slc27a5 or Slc27a6

1042. acyl-CoA oxidase (n-9,C24:1)
   o2 + nervonyl coenzyme a -> hydrogen peroxide + trans,cis-2,15-tetracosadienoyl-coa  (peroxisome)
   Genes: Acox1

1043. 3-hydroxyacyl-CoA dehydratase (n-9,C24:1)
   h2o + trans,cis-2,15-tetracosadienoyl-coa <-> (3R,15Z)-3-hydroxytetracosenoyl-CoA(4-)  (peroxisome)
   Genes: Hsd17b4 or Ehhadh

1044. 3-hydroxyacyl-CoA dehydrogenase (n-9,C24:1)
   nicotinamide adenine dinucleotide + (3R,15Z)-3-hydroxytetracosenoyl-CoA(4-) -> proton + nicotinamide adenine dinucleotide - reduced + 3-oxo-docosa-7,10,13,16-all-cis-tetraenoyl-coa  (peroxisome)
   Genes: Hsd17b4 or Ehhadh

1045. acetyl-CoA C-acyltransferase (n-9,C24:1)
   coenzyme a + 3-oxo-docosa-7,10,13,16-all-cis-tetraenoyl-coa -> acetyl-coa + Docosenoyl-CoA  (peroxisome)
   Genes: LOC100754813 or LOC100753943

1046. Acyl Coenzyme A Oxidase
   o2 + 13z-eicosenoyl coenzyme a -> hydrogen peroxide + trans,cis-2,13-eicosadienoyl coenzyme a  (peroxisome)
   Genes: Acox3 or Acox1

1047. Enoyl Coenzyme A Hydratase
   h2o + trans,cis-2,13-eicosadienoyl coenzyme a -> 3(s)-hydroxy-13-cis-eicosenoyl coenzyme a  (peroxisome)
   Genes: Ehhadh

1048. 3-Hydroxyacyl Coenzyme A Dehydrogenase
   nicotinamide adenine dinucleotide + 3(s)-hydroxy-13-cis-eicosenoyl coenzyme a -> proton + nicotinamide adenine dinucleotide - reduced + (13Z)-3-oxoicosenoyl-CoA(4-)  (peroxisome)
   Genes: Hsd17b4 or Ehhadh

1049. Acetyl Coenzyme A C-Acyltransferase
   coenzyme a + (13Z)-3-oxoicosenoyl-CoA(4-) -> acetyl-coa + cis-vaccenoyl CoA  (peroxisome)
   Genes: LOC100754813

1050. Enoyl Coenzyme A Hydratase
   6 h2o + 6 coenzyme a + 6 nicotinamide adenine dinucleotide + 5 flavin adenine dinucleotide oxidized + 9e-tetradecenoyl coenzyme a -> 7 acetyl-coa + 6 proton + 6 nicotinamide adenine dinucleotide - reduced + 5 flavin adenine dinucleotide reduced  (mitochondrion)
   Genes: Hsd17b10 or Acadvl or Acadl or Acadm or Echs1 or Hadhb or Acaa2 or Acad9

1051. Enoyl Coenzyme A Hydratase
   8 h2o + 8 coenzyme a + 8 nicotinamide adenine dinucleotide + 7 flavin adenine dinucleotide oxidized + 13z-octadecenoyl coenzyme a -> 9 acetyl-coa + 8 proton + 8 nicotinamide adenine dinucleotide - reduced + 7 flavin adenine dinucleotide reduced  (mitochondrion)
   Genes: Hsd17b10 or Acadvl or Acadl or Acadm or Echs1 or Hadhb or Acaa2 or Acad9

1052. Enoyl Coenzyme A Hydratase
   8 h2o + 8 coenzyme a + 8 nicotinamide adenine dinucleotide + 7 flavin adenine dinucleotide oxidized + 9e-octadecenoic acid -> 9 acetyl-coa + 8 proton + 8 nicotinamide adenine dinucleotide - reduced + 7 flavin adenine dinucleotide reduced  (mitochondrion)
   Genes: Hsd17b10 or Acadvl or Acadl or Acadm or Echs1 or Hadhb or Acaa2 or Acad9

1053. Enoyl Coenzyme A Hydratase
   8 h2o + 8 coenzyme a + 8 nicotinamide adenine dinucleotide + 7 flavin adenine dinucleotide oxidized + (7Z)-octadecenoyl-CoA -> 9 acetyl-coa + 8 proton + 8 nicotinamide adenine dinucleotide - reduced + 7 flavin adenine dinucleotide reduced  (mitochondrion)
   Genes: Hsd17b10 or Acadvl or Acadl or Acadm or Echs1 or Hadhb or Acaa2 or Acad9

1054. Enoyl Coenzyme A Hydratase
   9 h2o + 9 coenzyme a + 9 nicotinamide adenine dinucleotide + 8 flavin adenine dinucleotide oxidized + 9z-eicosenoyl coenzyme a -> 10 acetyl-coa + 9 proton + 9 nicotinamide adenine dinucleotide - reduced + 8 flavin adenine dinucleotide reduced  (mitochondrion)
   Genes: Hsd17b10 or Acadvl or Acadl or Acadm or Echs1 or Hadhb or Acaa2 or Acad9

1055. Enoyl Coenzyme A Hydratase
   9 h2o + 9 coenzyme a + 9 nicotinamide adenine dinucleotide + 7 flavin adenine dinucleotide oxidized + 8z,11z-eicosadienoyl coenzyme a -> 10 acetyl-coa + 9 proton + 9 nicotinamide adenine dinucleotide - reduced + 7 flavin adenine dinucleotide reduced  (mitochondrion)
   Genes: Hsd17b10 or Acadvl or Acadl or Acadm or Echs1 or Hadhb or Acaa2 or Acad9